AGORA2 Escherichia coli P0298942 7: Arginine and proline metabolism
Organism: Escherichia coli P0298942 7
35 reactions and 30 genes.

1. 5-deoxyadenosine nuclosidase (5DOAN)
   5-Deoxyadenosine + H2O → 5-deoxyribose + Adenine  (cytosol)

2. Trans-aconitate methyltransferase (ACONMT), EC 2.1.1.144
   trans-Aconitate + S-Adenosyl-L-methionine → E-3-carboxy-2-pentenedioate 6-methyl ester + S-Adenosyl-L-homocysteine  (cytosol)
   Genes: ECP02989427_RS08445

3. acetylornithine transaminase (ACOTA), EC 2.6.1.11
   N(2)-acetyl-L-ornithine + 2-Oxoglutarate ⇌ 2-acetamido-5-oxopentanoate + L-glutamate  (cytosol)
   Genes: 1116144.3.4208_7.peg

4. glutamate 5-kinase (GLU5K), EC 2.7.2.11
   ATP + L-glutamate → ADP + L-Glutamate 5-phosphate  (cytosol)
   Genes: 1116144.3.262.peg

5. Glutamate-5-semialdehyde dehydrogenase, reversible (G5SDr), EC 1.2.1.41
   L-Glutamate 5-phosphate + H+ + NADPH ⇌ L-Glutamate 5-semialdehyde + NADP+ + phosphate  (cytosol)
   Genes: ECP02989427_RS01300

6. ornithine transacetylase (ORNTAC), EC 2.3.1.35
   N(2)-acetyl-L-ornithine + L-glutamate ⇌ N-acetyl-L-glutamate(2-) + Ornithine  (cytosol)
   Genes: 1116144.3.4207_17.peg

7. acetylglutamate kinase (ACGK), EC 2.7.2.8
   N-acetyl-L-glutamate(2-) + ATP → N-acetyl-L-gamma-glutamyl phosphate(3-) + ADP  (cytosol)
   Genes: ECP02989427_RS21225

8. Adenosylmethionine Decarboxylase (ADMDC), EC 4.1.1.50
   S-Adenosyl-L-methionine + H+ → S-Adenosylmethioninamine + CO2  (cytosol)
   Genes: ECP02989427_RS00550

9. allophanate hydrolase (ALPHNH), EC 3.5.1.54
   Allophanate + H2O + 3 H+ → 2 CO2 + 2 Ammonium  (cytosol)
   Genes: ECP02989427_RS03805 and ECP02989427_RS03800

10. amidase (AMID), EC 3.5.1.4
   4-Guanidinobutanamide + H2O → 4-Guanidinobutanoate + Ammonium  (cytosol)
   Genes: ECP02989427_RS01180

11. amidase (AMID2), EC 3.5.1.4
   H2O + 2-Phenylacetamide → Ammonium + phenylacetate  (cytosol)
   Genes: ECP02989427_RS01180

12. amidase (AMID4), EC 3.5.1.4
   Acetamide + H2O → Acetate + Ammonium  (cytosol)
   Genes: ECP02989427_RS01180

13. amidase (AMID5), EC 3.5.1.4
   Acrylamide + H2O → acrylate + Ammonium  (cytosol)
   Genes: ECP02989427_RS01180

14. arginine decarboxylase (ARGDC), EC 4.1.1.19
   L-arginine + H+ → agmatinium(2+) + CO2  (cytosol)
   Genes: ECP02989427_RS22050 or ECP02989427_RS15550

15. agmatinase (AGMT), EC 3.5.3.11
   agmatinium(2+) + H2O → Putrescine + Urea  (cytosol)
   Genes: ECP02989427_RS15545

16. Putrescine Transaminase (PTRCTA), EC 2.6.1.29
   2-Oxoglutarate + Putrescine → 4-Aminobutanal + L-glutamate  (cytosol)
   Genes: ECP02989427_RS16795

17. Arginine succinyltransferase (AST), EC 2.3.1.109
   L-arginine + Succinyl-CoA → CoA + H+ + N2-Succinyl-L-arginine  (cytosol)
   Genes: ECP02989427_RS09465

18. Succinylarginine dihydrolase (SADH), EC 2.6.1.69
   2 H2O + 2 H+ + N2-Succinyl-L-arginine → CO2 + 2 Ammonium + N2-Succinyl-L-ornithine  (cytosol)
   Genes: ECP02989427_RS09455

19. Succinylornithine transaminase (SOTA), EC 2.6.1.81
   2-Oxoglutarate + N2-Succinyl-L-ornithine → L-glutamate + N2-Succinyl-L-glutamate 5-semialdehyde  (cytosol)
   Genes: ECP02989427_RS09470

20. Succinylglutamic semialdehyde dehydrogenase (SGSAD), EC 1.2.1.71
   H2O + NAD+ + N2-Succinyl-L-glutamate 5-semialdehyde → 2 H+ + NADH + N2-Succinyl-L-glutamate  (cytosol)
   Genes: ECP02989427_RS09460 or ECP02989427_RS29095

21. Succinylglutamate desuccinylase (SGDS), EC 3.5.1.96
   H2O + N2-Succinyl-L-glutamate → L-glutamate + Succinate  (cytosol)
   Genes: ECP02989427_RS09450

22. Carbamate kinase (CBMK)
   ATP + CO2 + Ammonium → ADP + Carbamoyl phosphate + 2 H+  (cytosol)
   Genes: ECP02989427_RS02640 or ECP02989427_RS01580

23. L-Erythro-4-Hydroxyglutamate:2-Oxoglutarate Aminotransferase (EHGLAT), EC 2.6.1.1
   2-Oxoglutarate + erythro-4-hydroxy-L-glutamate(1-) → 4-hydroxy-2-oxoglutarate(2-) + L-glutamate  (cytosol)
   Genes: ECP02989427_RS05160

24. 2-dehydro-3-deoxy-phosphogluconate aldolase (DDPGA), EC 4.1.2.14
   4-hydroxy-2-oxoglutarate(2-) ⇌ glyoxylate + Pyruvate  (cytosol)
   Genes: ECP02989427_RS10035 and ECP02989427_RS10035

25. gamma-glutamyl-gamma aminobutyric acid dehydrogenase (GGGABADr), EC 1.2.1.-
   gamma-glutamyl-gamma-butyraldehyde + H2O + NADP+ ⇌ gamma-glutamyl-gamma aminobutyric acid + 2 H+ + NADPH  (cytosol)
   Genes: ECP02989427_RS07420

26. Gamma-glutamyl-gamma aminobutyric acid dehydrogenase, NAD (GGGABARr), EC 1.2.1.-
   gamma-glutamyl-gamma-butyraldehyde + H2O + NAD+ ⇌ gamma-glutamyl-gamma aminobutyric acid + 2 H+ + NADH  (cytosol)
   Genes: ECP02989427_RS07420

27. methylthioadenosine nucleosidase (MTAN), EC 3.2.2.16
   5-Methylthioadenosine + H2O → 5-Methylthio-D-ribose + Adenine  (cytosol)
   Genes: ECP02989427_RS00750 and ECP02989427_RS00750

28. L-ProlineNADP+ 5-oxidoreductase (P5CRyr), EC 1.5.1.2
   NADP+ + L-proline ⇌ 1-Pyrroline-5-carboxylate + 2 H+ + NADPH  (cytosol)
   Genes: ECP02989427_RS01925

29. L-ProlineNAD+ 5-Oxidoreductase (PRO1x), EC 1.5.1.2, 1.5.99.8
   NAD+ + L-proline → 1-Pyrroline-5-carboxylate + 2 H+ + NADH  (cytosol)
   Genes: ECP02989427_RS01925

30. Proline Dehydrogenase (PROD2), EC 1.5.-.-, 1.5.99.8
   FAD + L-proline → 1-Pyrroline-5-carboxylate + FADH2 + H+  (cytosol)
   Genes: ECP02989427_RS05585

31. Proline dehydrogenase (trans-4-Hydroxy-L-proline) (PROD3), EC 1.5.99.8
   trans-4-hydroxy-L-proline + FAD ⇌ L-1-Pyrroline-3-hydroxy-5-carboxylate + FADH2 + H+  (cytosol)
   Genes: ECP02989427_RS05585

32. Glutathionylspermidine amidase (GSPMDA), EC 3.5.1.78
   Glutathionylspermidine + H2O → Reduced glutathione + Spermidine  (cytosol)
   Genes: ECP02989427_RS16370

33. Glutathionylspermidine synthetase (GSPMDS), EC 6.3.1.8
   ATP + Reduced glutathione + Spermidine → ADP + Glutathionylspermidine + H+ + phosphate  (cytosol)
   Genes: ECP02989427_RS16370

34. Spermidine acetyltransferase (SPMDAT1), EC 2.3.1.57
   Acetyl-CoA + Spermidine → N(1)-acetylspermidinium(2+) + CoA + H+  (cytosol)
   Genes: ECP02989427_RS08605

35. Spermidine acetyltransferase (N8) (SPMDAT2), EC 2.3.1.57, 2.6.1.29
   Acetyl-CoA + Spermidine → CoA + H+ + N(8)-acetylspermidinium(2+)  (cytosol)
   Genes: ECP02989427_RS08605